Folate biosynthesis in Corynebacterium glutamicum (strain ATCC 13032 / DSM 20300 / JCM 1318 / LMG 3730 / NCIMB 10025)
Subsystem of Path2Models BMID000000142521, a genome-scale metabolic model of Corynebacterium glutamicum (strain ATCC 13032 / DSM 20300 / JCM 1318 / LMG 3730 / NCIMB 10025). It holds 25 reactions and 24 genes.
The model assigns no subsystems; reactions are grouped by the KEGG pathway of their KEGG reaction, so a group may be only a fragment of its pathway. Arrows are two-way because the pipeline did not curate directions.

- H(+) + NADH(2-) + folate ⇌ dihydrofolate(2-) + NAD(+) in the intracellular. dihydrofolate:NAD+ oxidoreductase (EC 1.5.1.3), encoded by cg0965. KEGG R02235.
- H(+) + NADH(2-) + dihydrofolate(2-) ⇌ (6S)-5,6,7,8-tetrahydrofolate + NAD(+) in the intracellular. 5,6,7,8-tetrahydrofolate:NAD+ oxidoreductase (EC 1.5.1.3), encoded by cg0965. KEGG R00936.
- 2 H(+) + 2 NADH(2-) + folate ⇌ (6S)-5,6,7,8-tetrahydrofolate + 2 NAD(+) in the intracellular. 5,6,7,8-tetrahydrofolate:NAD+ oxidoreductase (EC 1.5.1.3), encoded by cg0965. KEGG R00937.
- H(+) + dihydrofolate(2-) + NADPH ⇌ NADP(+) + (6S)-5,6,7,8-tetrahydrofolate in the intracellular. 5,6,7,8-tetrahydrofolate:NADP+ oxidoreductase (EC 1.5.1.3), encoded by cg0965 or MetaCyc_GJDM_839_MONOMER. KEGG R00939.
- H(+) + NADPH + folate ⇌ dihydrofolate(2-) + NADP(+) in the intracellular. dihydrofolate:NADP+ oxidoreductase (EC 1.5.1.3), encoded by cg0965. KEGG R02236.
- H(+) + dihydrofolate(2-) + ADP + phosphate ⇌ ATP + L-glutamate + 7,8-dihydropteroate in the intracellular. 7,8-dihydropteroate:L-glutamate ligase (ADP-forming) (EC 6.3.2.12, 6.3.2.17), encoded by cg2608 or MetaCyc_GJDM_2351_MONOMER. KEGG R02237.
- 2-Amino-4-hydroxy-6-hydroxymethyl-7,8-dihydropteridine diphosphate + 4-aminobenzoate ⇌ diphosphate(3-) + 7,8-dihydropteroate in the intracellular. 2-amino-4-hydroxy-6-hydroxymethyl-7,8-dihydropteridine-diphosphate:4-aminobenzoate 2-amino-4-hydroxydihydropteridine-6-methenyltransferase (EC 2.5.1.15), encoded by cg1262 or cg2982 or MetaCyc_GJDM_1098_MONOMER or MetaCyc_GJDM_2680_MONOMER. KEGG R03067.
- H2O + 7,8-dihydropteroate ⇌ 4-aminobenzoate + 2-amino-6-(hydroxymethyl)-7,8-dihydropteridin-4-ol in the intracellular. 2-amino-4-hydroxy-6-hydroxymethyl-7,8-dihydropteridine:4-aminobenzoate 2-amino-4-hydroxydihydropteridine-6-methenyltransferase (EC 2.5.1.15), encoded by cg1262 or cg2982. KEGG R03066.
- H(+) + 2-Amino-4-hydroxy-6-hydroxymethyl-7,8-dihydropteridine diphosphate + AMP ⇌ ATP + 2-amino-6-(hydroxymethyl)-7,8-dihydropteridin-4-ol in the intracellular. ATP:2-amino-4-hydroxy-6-hydroxymethyl-7,8-dihydropteridine 6'-pyrophosphotransferase (EC 2.7.6.3), encoded by cg2979 or MetaCyc_GJDM_2678_MONOMER. KEGG R03503.
- 7,8-dihydroneopterin ⇌ glycolaldehyde + 2-amino-6-(hydroxymethyl)-7,8-dihydropteridin-4-ol in the intracellular. 2-amino-4-hydroxy-6-(D-erythro-1,2,3-trihydroxypropyl)-7,8-dihydropteridine glycolaldehyde-lyase (EC 4.1.2.25), encoded by cg2981 or MetaCyc_GJDM_2679_MONOMER. KEGG R03504.
- H(+) + pyruvate + 4-aminobenzoate ⇌ 4-amino-4-deoxychorismate(1-) in the intracellular. 4-amino-4-deoxychorismate pyruvate-lyase (EC 4.1.3.38), encoded by cg2851 or MetaCyc_GJDM_2569_MONOMER. KEGG R05553.
- chorismate(2-) + L-glutamine zwitterion ⇌ 4-amino-4-deoxychorismate(1-) + L-glutamate in the intracellular. chorismate:L-glutamine aminotransferase (EC 2.6.1.85), encoded by cg1134 or MetaCyc_GJDM_257_MONOMER or MetaCyc_GJDM_778_MONOMER or MetaCyc_GJDM_987_MONOMER. KEGG R01716.
- Tetrahydrofolyl-[Glu](n) + ATP + L-glutamate ⇌ Tetrahydrofolyl-[Glu](n) + ADP + phosphate in the intracellular. Tetrahydrofolyl-[Glu](n):L-glutamate gamma-ligase (ADP-forming) (EC 6.3.2.17), encoded by cg2608. KEGG R04241.
- ATP + (6S)-5,6,7,8-tetrahydrofolate + L-glutamate ⇌ a tetrahydrofolate-glutamate + ADP + phosphate in the intracellular. Tetrahydrofolate:L-glutamate gamma-ligase (ADP-forming) (EC 6.3.2.17), encoded by cg2608. KEGG R00942.
- H2O + GTP ⇌ diphosphate(3-) + cyclic pyranopterin monophosphate hydrate in the intracellular. GTP 8,9-lyase (cyclic pyranopterin monophosphate-forming) (EC 4.1.99.18), encoded by cg0260 or cg1352. KEGG R09394.
- cyclic pyranopterin monophosphate hydrate + 2 a sulfur acceptor ⇌ Molybdopterin in the intracellular. R09395, encoded by cg0258. KEGG R09395.
- H2O + 7,8-dihydroneopterin 3'-triphosphate(4-) ⇌ H(+) + diphosphate(3-) + 7,8-dihydroneopterin 3'-phosphate(2-) in the intracellular. R04638 (EC 3.6.1.-, 3.6.1.n4), no gene assigned. KEGG R04638.
- phosphate + 7,8-dihydroneopterin ⇌ 7,8-dihydroneopterin 3'-phosphate(2-) + H2O in the intracellular. R04621 (EC 3.6.1.-), no gene assigned. KEGG R04621.
- 2 H(+) + 2 NADPH + folate ⇌ 2 NADP(+) + (6S)-5,6,7,8-tetrahydrofolate in the intracellular. 5,6,7,8-tetrahydrofolate:NADP+ oxidoreductase (EC 1.5.1.3), encoded by cg0965. KEGG R00940.
- 3 H(+) + 7-cyano-7-deazaguanine + 2 NADPH ⇌ 7-ammoniomethyl-7-deazaguanine + 2 NADP(+) in the intracellular. 7-aminomethyl-7-carbaguanine:NADP+ oxidoreductase (EC 1.7.1.13), no gene assigned. KEGG R07605.
- H(+) + H2O + 7,8-dihydroneopterin 3'-triphosphate(4-) ⇌ 2,5-Diamino-6-(5'-triphosphoryl-3',4'-trihydroxy-2'-oxopentyl)- amino-4-oxopyrimidine in the intracellular. 2-Amino-4-hydroxy-6-(erythro-1,2,3-trihydroxypropyl) dihydropteridine triphosphate hydrolase (EC 3.5.4.16), encoded by cg2983. KEGG R04639.
- H(+) + triaminopyrimidine triphosphate ⇌ 2,5-Diamino-6-(5'-triphosphoryl-3',4'-trihydroxy-2'-oxopentyl)- amino-4-oxopyrimidine in the intracellular. 2,5-Diaminopyrimidine nucleoside triphosphate mutase (EC 3.5.4.16), encoded by cg2983. KEGG R05048.
- H(+) + H2O + GTP ⇌ Formamidopyrimidine nucleoside triphosphate in the intracellular. GTP 8,9-hydrolase (EC 3.5.4.16), encoded by cg2983. KEGG R00428.
- H2O + Formamidopyrimidine nucleoside triphosphate ⇌ 2 H(+) + formate + triaminopyrimidine triphosphate in the intracellular. formamidopyrimidine nucleoside triphosphate amidohydrolase (EC 3.5.4.16), encoded by cg2983. KEGG R05046.
- 3 H2O + 7,8-dihydroneopterin 3'-triphosphate(4-) ⇌ 2 H(+) + 3 phosphate + 7,8-dihydroneopterin in the intracellular. 2-Amino-4-hydroxy-6-(erythro-1,2,3-trihydroxypropyl) dihydropteridine triphosphate phosphohydrolase (alkaline optimum) (EC 3.1.3.1), encoded by cg2485 or cg2700. KEGG R04620.

Genes: cg0965, MetaCyc_GJDM_839_MONOMER, cg1134, MetaCyc_GJDM_257_MONOMER, MetaCyc_GJDM_778_MONOMER, MetaCyc_GJDM_987_MONOMER, cg2851, MetaCyc_GJDM_2569_MONOMER, cg2608, MetaCyc_GJDM_2351_MONOMER, cg1262, cg2982, MetaCyc_GJDM_1098_MONOMER, MetaCyc_GJDM_2680_MONOMER, cg2979, MetaCyc_GJDM_2678_MONOMER, cg2981, MetaCyc_GJDM_2679_MONOMER, cg2983, cg2485, cg2700, cg0260, cg1352, cg0258